One subsystem of 374_genome (pavan-kumar-s/community_modelling), a genome-scale metabolic model of an organism or community that the file does not name: 3 reactions and 1 gene.

1. Cysteine hydrogen-sulfide-lyase (adding HCN), EC 4.4.1.9
   HCN + Cysteine <=> H+ + H2S + L-3-Cyanoalanine  (cytosol)
   Genes: NODE_1_537924_536992

2. L-cysteine hydrogen-sulfide-lyase (adding HCN), EC 4.4.1.9
   L-Cysteine + HCN => H+ + H2S + L-3-Cyanoalanine  (cytosol)
   Genes: NODE_1_537924_536992

3. Cysteine hydrogen-sulfide-lyase (adding HCN), EC 4.4.1.9
   HCN + D-Cysteine => H+ + H2S + L-3-Cyanoalanine  (cytosol)
   Genes: NODE_1_537924_536992

Subsystem: cyanide degradation